Taurine and hypotaurine metabolism in Acinetobacter baumannii MDR-ZJ06
Subsystem of Path2Models BMID000000140641, a genome-scale metabolic model of Acinetobacter baumannii MDR-ZJ06. It holds 6 reactions and 10 genes.
The model assigns no subsystems; reactions are grouped by the KEGG pathway of their KEGG reaction, so a group may be only a fragment of its pathway. Arrows are two-way because the pipeline did not curate directions.

- H2O + NAD(+) + L-glutamate <=> H(+) + NADH(2-) + NH4(+) + 2-oxoglutarate in the intracellular. L-glutamate:NAD+ oxidoreductase (deaminating) (EC 1.4.1.2, 1.4.1.3, 1.4.1.4), encoded by ABZJ_03517 or ABZJ_01132 or ABZJ_02969 or ABZJ_03570 or ABZJ_03571. KEGG R00243.
- CO(2) + ammonioacetaldehyde + succinate(2-) + HSO(3)(-) <=> 2-oxoglutarate + taurine + dioxygen in the intracellular. Taurine, 2-oxoglutarate:O2 oxidoreductase (sulfite-forming) (EC 1.14.11.17), encoded by ABZJ_01645. KEGG R05320.
- taurine + (5-L-Glutamyl)-peptide <=> a peptide + 5-Glutamyl-taurine in the intracellular. (5-L-glutamyl)-peptide:taurine 5-glutamyltransferase (EC 2.3.2.2), encoded by ABZJ_00902. KEGG R01687.
- H2O + L-alanine zwitterion + NAD(+) <=> H(+) + NADH(2-) + NH4(+) + pyruvate in the intracellular. L-Alanine:NAD+ oxidoreductase (deaminating) (EC 1.4.1.1), encoded by ABZJ_01667. KEGG R00396.
- CoA + acetyl phosphate(2-) <=> acetyl-CoA(4-) + phosphate in the intracellular. acetyl-CoA:phosphate acetyltransferase (EC 2.3.1.8), encoded by ABZJ_00523. KEGG R00230.
- acetyl phosphate(2-) + ADP <=> acetate + ATP in the intracellular. ATP:acetate phosphotransferase (EC 2.7.2.1, 2.7.2.15), encoded by ABZJ_00524. KEGG R00315.

Genes: ABZJ_03517, ABZJ_01132, ABZJ_02969, ABZJ_03570, ABZJ_03571, ABZJ_01645, ABZJ_00523, ABZJ_00902, ABZJ_00524, ABZJ_01667